O-glycan metabolism in Homo sapiens
Subsystem of Model Exported from COBRA Toolbox (h-escoffier/MetabolicMediaLibrary), a genome-scale metabolic model of Homo sapiens. It holds 18 reactions and 24 genes.

- Uridine-5'-Diphosphate-N-Acetyl-D-Galactosamine + Protein-Linked Serine Or Threonine Residue (O-Glycosylation Site) → H+ + Uridine Diphosphate + Tn Antigen in the Golgi. Galnac Transferase, Golgi Apparatus (EC 2.4.1.41), encoded by GALNT8 or GALNT12 or GALNT1 or GALNT9 or GALNT4 or GALNT10 or GALNT13 or GALNT6 or GALNT15 or GALNT5 or GALNT10 or GALNT2 or GALNT7 or GALNT8 or GALNT14 or GALNT11 or GALNT3. PMID 10767557, 12417297, 12507512, 12634319, 15147861, 9765313.
- Uridine-5'-Diphosphate-N-Acetyl-Alpha-D-Glucosamine + Tn Antigen → H+ + Uridine Diphosphate + Core 3 in the Golgi. Core 3 Beta-GlcNac-Transferase, Golgi Apparatus (EC 2.4.1.147), encoded by B3GNT6. PMID 11821425.
- Uridine-5'-Diphosphate-N-Acetyl-Alpha-D-Glucosamine + Core 3 → H+ + Uridine Diphosphate + Core 4 in the Golgi. Core 4 Beta6-Galnac-Transferase, Golgi Apparatus (EC 2.4.1.148), encoded by GCNT3. PMID 9915862.
- Uridine-5'-Diphosphate-N-Acetyl-D-Galactosamine + Tn Antigen → H+ + Uridine Diphosphate + Core 5 in the Golgi. Core 5 Alpha-Galnac-Transferase, Golgi Apparatus, no gene assigned. EC 2.4.1.- NCD
- Uridine-5'-Diphosphate-N-Acetyl-Alpha-D-Glucosamine + Tn Antigen → H+ + Uridine Diphosphate + Core 6 in the Golgi. Core 6 Beta-GlcNac-Transferase A, Golgi Apparatus (EC 2.4.1.102), encoded by GCNT1. PMID 9915862.
- Uridine-5'-Diphosphate-D-Galactose + Core 6 → H+ + Uridine Diphosphate + F1Alpha in the Golgi. N-Acetylgalactosamine 4-Beta-Galactosyltransferase, Golgi Apparatus, no gene assigned. EC 2.4.1.- NCD
- Uridine-5'-Diphosphate-N-Acetyl-D-Galactosamine + Tn Antigen → H+ + Uridine Diphosphate + Core 7 in the Golgi. Core 7 Alpha-Galnac-Transferase, Golgi Apparatus (EC 2.4.1.147), no gene assigned. EC 2.4.1.- NCD
- Uridine-5'-Diphosphate-D-Galactose + Tn Antigen → H+ + Uridine Diphosphate + Core 8 in the Golgi. N-Acetylgalactosamine 3-Alpha-Galactosyltransferase, Golgi Apparatus (EC 2.4.1.148), no gene assigned. EC 2.4.1.- NCD
- Uridine-5'-Diphosphate-D-Galactose + Tn Antigen → H+ + Uridine Diphosphate + T-Antigen (Core 1) in the Golgi. N-Acetylgalactosamine 3-Beta-Galactosyltransferase, Golgi Apparatus (EC 2.4.1.122), encoded by C1GALT1. PMID 11677243.
- T-Antigen (Core 1) + Uridine-5'-Diphosphate-N-Acetyl-Alpha-D-Glucosamine → H+ + Uridine Diphosphate + GlcNac-Alpha-1,4-Core 1 in the Golgi. Alpha 1, 4-N-Acetylglucosaminyltransferase, Golgi Apparatus (EC 2.4.1.228), encoded by A4GNT. PMID 10430883. EC 2.4.1.- NCD
- T-Antigen (Core 1) + Uridine-5'-Diphosphate-N-Acetyl-Alpha-D-Glucosamine → H+ + Uridine Diphosphate + Core 2 in the Golgi. Core 2 Acetylglucosaminyltransferase, Golgi Apparatus (EC 2.4.1.102), encoded by GCNT3 or GCNT1 or GCNT4. PMID 10753916, 9915862.
- Uridine-5'-Diphosphate-N-Acetyl-Alpha-D-Glucosamine + Core 2 → H+ + Uridine Diphosphate + GlcNac-Alpha-1,4-Core 2 in the Golgi. Alpha 1, 4-N-Acetylglucosaminyltransferase, Golgi Apparatus, encoded by A4GNT. PMID 10430883. EC 2.4.1.- NCD
- T-Antigen (Core 1) + Cytidine-5'-Monophosphate-N-Acetyl-Beta-Neuraminate → H+ + Cytidine 5'-Monophosphate + Sialyl-T Antigen in the Golgi. Beta-Galactoside Alpha-2, 3-Sialyltransferase (T Antigen) (EC 2.4.99.4), encoded by ST3GAL1 or ST3GAL1. PMID 10504389, 8027041.
- Cytidine-5'-Monophosphate-N-Acetyl-Beta-Neuraminate + Sialyl-T Antigen → H+ + Cytidine 5'-Monophosphate + Disialyl-T Antigen in the Golgi. Alpha-N-Acetylgalactosaminide Alpha-2, 6-Sialyltransferase (EC 2.4.99.3), encoded by ST6GALNAC1. PMID 10536037.
- Cytidine-5'-Monophosphate-N-Acetyl-Beta-Neuraminate + Tn Antigen → H+ + Cytidine 5'-Monophosphate + Sialyl-Tn Antigen in the Golgi. Alpha-N-Acetylgalactosaminide Alpha-2, 6-Sialyltransferase (EC 2.4.99.3), encoded by ST6GALNAC1.
- Uridine-5'-Diphosphate-N-Acetyl-Alpha-D-Glucosamine + Tn Antigen → Uridine Diphosphate + (GalNAc)1 (GlcNAc)1 (Ser/Thr)1 in the Golgi. Beta-1, 3-Galactosyl-O-Glycosyl-Glycoprotein Beta-1, 6-N-Acetylglucosaminyltransferase (EC 2.4.1.102), encoded by GCNT3 or GCNT4 or GCNT1.
- Uridine-5'-Diphosphate-D-Galactose + (GalNAc)1 (GlcNAc)1 (Ser/Thr)1 → Uridine Diphosphate + (Gal)1 (GalNAc)1 (GlcNAc)1 (Ser/Thr)1 in the Golgi. HMR 7181 (EC 2.4.1.-), encoded by B4GALT5.
- L-Serine → H2O + Protein-Linked Serine Residue (Glycosaminoglycan Attachment Site) in the cytoplasm. HMR 7197 (EC 2.6.1.5), no gene assigned.

Genes: A4GNT, GCNT3, GCNT1, GCNT4, B3GNT6, GALNT8, GALNT12, GALNT1, GALNT9, GALNT4, GALNT10, GALNT13, GALNT6, GALNT15, GALNT5, GALNT2, GALNT7, GALNT14, GALNT11, GALNT3, C1GALT1, ST6GALNAC1, ST3GAL1, B4GALT5